One subsystem of AGORA2 Klebsiella pneumoniae subsp pneumoniae KPNIH1, a genome-scale metabolic model of Klebsiella pneumoniae subsp pneumoniae KPNIH1, version 2.01: 23 reactions and 22 genes.
Reactions are grouped by the subsystem they have in other AGORA2 strains.

- 2 ATP + L-glutamine + H2O + Bicarbonate -> 2 ADP + Carbamoyl phosphate + L-glutamate + 2 H+ + phosphate in the cytoplasm. Carbamoyl-Phosphate Synthase (Glutamine-Hydrolysing) (EC 6.3.5.5), encoded by 1087440.3.1848_1.peg or 1087440.3.1849_4.peg. Rhea 18636; KEGG R00575; MetaNetX MNXR96485.
- L-aspartate + Carbamoyl phosphate -> N-Carbamoyl-L-aspartate + H+ + phosphate in the cytoplasm. aspartate carbamoyltransferase (EC 2.1.3.2), encoded by 1087440.3.4881_5.peg. Rhea 20016; KEGG R01397; MetaNetX MNXR96080.
- (S)-dihydroorotate + H2O <-> N-Carbamoyl-L-aspartate + H+ in the cytoplasm. Dihydroorotase (EC 3.5.2.3), encoded by 1087440.3.103_6.peg. Rhea 24299; KEGG R01993; MetaNetX MNXR97428.
- ATP + L-glutamine + H2O + UTP -> ADP + CTP + L-glutamate + 2 H+ + phosphate in the cytoplasm. CTP Synthase (Glutamine) (EC 6.3.4.2), encoded by 1087440.3.7_19.peg or 1087440.3.901_19.peg. Rhea 26429; KEGG R00573; MetaNetX MNXR96945.
- (S)-dihydroorotate + Ubiquinone-8 -> Orotate + Ubiquinol-8 in the cytoplasm. dihydoorotic acid dehydrogenase (quinone8) (EC 1.3.5.2), encoded by 1087440.3.195_7.peg. MetaNetX MNXR68704.
- Orotate + 5-Phospho-alpha-D-ribose 1-diphosphate -> Orotidine 5-phosphate + Diphosphate in the cytoplasm. Orotidine-5-phosphate pyrophosphate phosphoribosyltransferase (EC 2.4.2.10), encoded by 1087440.3.4409_13.peg. MetaNetX MNXR69599.
- H+ + Orotidine 5-phosphate -> CO2 + UMP in the cytoplasm. Orotidine-5-Phosphate Decarboxylase (EC 4.1.1.23), encoded by 1087440.3.3764_14.peg. Rhea 11599; KEGG R00965; MetaNetX MNXR102190.
- (S)-dihydroorotate + Menaquinone 8 -> Menaquinol 8 + Orotate in the cytoplasm. dihydroorotic acid (menaquinone-8) (EC 1.3.5.2), encoded by 1087440.3.195_7.peg. MetaNetX MNXR26702.
- ATP + Uridine -> ADP + H+ + UMP in the cytoplasm. Uridine Kinase (ATP:Uridine) (EC 2.7.1.213, 2.7.1.48), encoded by KPNIH1_RS18060 or WP_002912442.1 or KPNIH1_RS21780 or WP_004151082.1. KEGG R00964; MetaNetX MNXR105162.
- Cytidine + dCTP -> CMP + dCDP + H+ in the cytoplasm. cytidine kinase (dCTP:Cytidine) (EC 2.7.1.48), encoded by KPNIH1_RS18060 or WP_004151082.1 or KPNIH1_RS21780. MetaNetX MNXR73903.
- Cytidine + dUTP -> CMP + dUDP + H+ in the cytoplasm. cytidine kinase (dUTP:Cytidine) (EC 2.7.1.48), encoded by KPNIH1_RS18060 or KPNIH1_RS21780 or WP_004151082.1. MetaNetX MNXR73904.
- Cytidine + dATP -> CMP + dADP + H+ in the cytoplasm. cytidine kinase (dATP:Cytidine) (EC 2.7.1.48), encoded by KPNIH1_RS18060 or WP_004151082.1 or KPNIH1_RS21780. MetaNetX MNXR59265.
- Cytidine + dGTP -> CMP + dGDP + H+ in the cytoplasm. cytidine kinase (dGTP:Cytidine) (EC 2.7.1.48), encoded by KPNIH1_RS18060 or WP_004151082.1 or KPNIH1_RS21780. MetaNetX MNXR73843.
- Cytidine + dTTP -> CMP + dTDP + H+ in the cytoplasm. cytidine kinase (dTTP:Cytidine) (EC 2.7.1.48), encoded by KPNIH1_RS18060 or KPNIH1_RS21780 or WP_004151082.1. MetaNetX MNXR73844.
- GTP + Uridine -> GDP + H+ + UMP in the cytoplasm. uridine kinase (GTP:Uridine) (EC 2.7.1.48), encoded by KPNIH1_RS18060 or WP_002912442.1 or KPNIH1_RS21780 or WP_004151082.1. KEGG R00968; MetaNetX MNXR105163.
- ITP(3-) + Uridine -> H+ + IDP(3-) + UMP in the cytoplasm. uridine kinase (ITP:Uridine) (EC 2.7.1.48), encoded by KPNIH1_RS18060 or WP_002912442.1 or KPNIH1_RS21780 or WP_004151082.1. KEGG R00970; MetaNetX MNXR105164.
- Uridine + UTP -> H+ + UDP + UMP in the cytoplasm. uridine kinase (UTP:Uridine) (EC 2.7.1.48), encoded by KPNIH1_RS18060 or KPNIH1_RS21780 or WP_004151082.1. MetaNetX MNXR73712.
- dCTP + Uridine -> dCDP + H+ + UMP in the cytoplasm. uridine kinase (dCTP:Uridine) (EC 2.7.1.48), encoded by KPNIH1_RS18060 or WP_004151082.1 or KPNIH1_RS21780. MetaNetX MNXR73895.
- dUTP + Uridine -> dUDP + H+ + UMP in the cytoplasm. uridine kinase (dUTP:Uridine) (EC 2.7.1.48), encoded by KPNIH1_RS18060 or KPNIH1_RS21780 or WP_004151082.1. MetaNetX MNXR73896.
- dATP + Uridine -> dADP + H+ + UMP in the cytoplasm. uridine kinase (dATP:Uridine) (EC 2.7.1.48), encoded by KPNIH1_RS18060 or WP_004151082.1 or KPNIH1_RS21780. MetaNetX MNXR59266.
- dGTP + Uridine -> dGDP + H+ + UMP in the cytoplasm. uridine kinase (dGTP:Uridine) (EC 2.7.1.48), encoded by KPNIH1_RS18060 or WP_004151082.1 or KPNIH1_RS21780. MetaNetX MNXR73814.
- dTTP + Uridine -> dTDP + H+ + UMP in the cytoplasm. uridine kinase (dTTP:Uridine) (EC 2.7.1.48), encoded by KPNIH1_RS18060 or KPNIH1_RS21780 or WP_004151082.1. MetaNetX MNXR73845.
- alpha-D-Ribose 5-phosphate + uracil <-> H2O + Pseudouridine 5-phosphate in the cytoplasm. yUMP synthetase (EC 4.2.1.70), encoded by (KPNIH1_RS24225 and KPNIH1_RS19045) or ((KPNIH1_RS04110 or KPNIH1_RS16675) and KPNIH1_RS11125 and KPNIH1_RS10410 and KPNIH1_RS20405 and KPNIH1_RS10140 and KPNIH1_RS18565). MetaNetX MNXR70083.

Subsystem: Pyrimidine synthesis